A KEGG organism pathway
Organism: Aminobacter aminovorans (Prokaryotes > Bacteria > Alphaproteobacteria > Aminobacter) (part 2 of 3)
The steps and any description are KEGG's general ones. This genome's genes are matched to them by orthology.

[Further reactions]
* Oxalosuccinate <=> 2-Oxoglutarate. Oxalosuccinate <=> 2-Oxoglutarate + CO2 (R00268, EC 1.1.1.42). Catalysed by isocitrate dehydrogenase: AA2016_3925.
* 2-Oxoglutarate <=> L-Glutamate. L-Glutamate + NADP+ + H2O <=> 2-Oxoglutarate + Ammonia + NADPH + H+ (R00248, EC 1.4.1.13, 1.4.1.4). Catalysed by glutamate dehydrogenase (NADP+): AA2016_0919; glutamate synthase (NADPH) large chain: AA2016_2017; glutamate synthase (NADPH) small chain: AA2016_2018.
* L-Lysine <=> D-Lysine (R00460, EC 5.1.1.10). Catalysed by amino-acid racemase: AA2016_2455.
* D-Lysine <=> 6-Amino-2-oxohexanoate (R13034). Catalysed by D-lysine oxidase: AA2016_2697.
* L-Pipecolate <=> (S)-2,3,4,5-Tetrahydropyridine-2-carboxylate. (S)-2,3,4,5-Tetrahydropyridine-2-carboxylate <=> L-Pipecolate (R08414). Catalysed by L-pipecolate oxidase: AA2016_2684.
* L-2-Aminoadipate 6-semialdehyde <=> L-2-Aminoadipate (R13037). Catalysed by L-aminoadipate-semialdehyde dehydrogenase: AA2016_0936, AA2016_2685.
* 2-Oxoadipate <=> (R)-2-Hydroxyglutarate. 2-Oxoadipate + Oxygen <=> (R)-2-Hydroxyglutarate + CO2 (R13011, EC 1.13.11.93). Catalysed by 2-oxoadipate dioxygenase/decarboxylase: AA2016_2687.
* 5-Carboxy-2-pentenoyl-CoA <=> (3S)-3-Hydroxyadipyl-CoA. 5-Carboxy-2-pentenoyl-CoA + H2O <=> (3S)-3-Hydroxyadipyl-CoA (R06942, EC 4.2.1.17). Catalysed by enoyl-CoA hydratase: AA2016_5504; 3-hydroxyacyl-CoA dehydrogenase / enoyl-CoA hydratase / 3-hydroxybutyryl-CoA epimerase: AA2016_5324.
* (3S)-3-Hydroxyadipyl-CoA <=> 3-Oxoadipyl-CoA. (3S)-3-Hydroxyadipyl-CoA + NAD+ <=> 3-Oxoadipyl-CoA + NADH + H+ (R06941, EC 1.1.1.157, 1.1.1.35). Catalysed by 3-hydroxybutyryl-CoA dehydrogenase: AA2016_1759, AA2016_6389, AA2016_6393; 3-hydroxyacyl-CoA dehydrogenase / enoyl-CoA hydratase / 3-hydroxybutyryl-CoA epimerase: AA2016_5324.
* 3-Oxoadipyl-CoA <=> Succinyl-CoA. Succinyl-CoA + Acetyl-CoA <=> CoA + 3-Oxoadipyl-CoA (R00829, EC 2.3.1.16, 2.3.1.174). Catalysed by acetyl-CoA acyltransferase: AA2016_3648, AA2016_3676; 3-oxoadipyl-CoA thiolase: AA2016_5724.
* Acetate <=> Acetyl-CoA. ATP + Acetate + CoA <=> AMP + Diphosphate + Acetyl-CoA (R00235, EC 6.2.1.1). Catalysed by acetyl-CoA synthetase: AA2016_1267, AA2016_1778.
* Formate + Tetrahydrofolate <=> 10-Formyltetrahydrofolate. Tetrahydrofolate + Formate + ATP <=> ADP + Orthophosphate + 10-Formyltetrahydrofolate (R00943, EC 6.3.4.3). Catalysed by formate--tetrahydrofolate ligase: AA2016_2364, AA2016_5260.
* 10-Formyltetrahydrofolate <=> 5,10-Methenyltetrahydrofolate. 5,10-Methenyltetrahydrofolate + H2O <=> 10-Formyltetrahydrofolate + H+ (R01655, EC 3.5.4.9). Catalysed by methylenetetrahydrofolate dehydrogenase (NADP+) / methenyltetrahydrofolate cyclohydrolase: AA2016_5145, AA2016_5213, AA2016_5259.
* 5,10-Methenyltetrahydrofolate <=> 5,10-Methylenetetrahydrofolate. 5,10-Methylenetetrahydrofolate + NADP+ <=> 5,10-Methenyltetrahydrofolate + NADPH (R01220, EC 1.5.1.5). Catalysed by methylenetetrahydrofolate dehydrogenase (NADP+) / methenyltetrahydrofolate cyclohydrolase: AA2016_5145, AA2016_5213, AA2016_5259.
* 5,10-Methylenetetrahydrofolate <=> 5-Methyltetrahydrofolate. 5-Methyltetrahydrofolate + NAD+ <=> 5,10-Methylenetetrahydrofolate + NADH + H+ (R07168, EC 1.5.1.54). Catalysed by methylenetetrahydrofolate reductase (NADH): AA2016_2647, AA2016_2783, AA2016_3012, AA2016_4095.
* 5-Aminopentanal <=> 5-Aminopentanoate. 5-Aminopentanal + NAD+ + H2O <=> 5-Aminopentanoate + NADH + H+ (R12215, EC 1.2.1.19). Catalysed by aminobutyraldehyde dehydrogenase: AA2016_1981.
* (2R)-3-Sulfolactate <=> 3-Sulfopyruvate. (2R)-3-Sulfolactate + NAD+ <=> 3-Sulfopyruvate + NADH + H+ (R07136, EC 1.1.1.37). Catalysed by malate dehydrogenase: AA2016_0967.
* D-Galactonate <=> 2-Dehydro-3-deoxy-D-galactonate. D-Galactonate <=> 2-Dehydro-3-deoxy-D-galactonate + H2O (R03033, EC 4.2.1.6). Catalysed by galactonate dehydratase: AA2016_2493, AA2016_4950.
* 2-Hydroxy-5-carboxymethylmuconate semialdehyde <=> 5-Carboxymethyl-2-hydroxymuconate. 2-Hydroxy-5-carboxymethylmuconate semialdehyde + NAD+ + H2O <=> 5-Carboxymethyl-2-hydroxymuconate + NADH + H+ (R04418, EC 1.2.1.60). Catalysed by 5-carboxymethyl-2-hydroxymuconic-semialdehyde dehydrogenase: AA2016_5677.
* 5-Carboxymethyl-2-hydroxymuconate <=> 5-Carboxy-2-oxohept-3-enedioate (R04379, EC 5.3.3.10). Catalysed by 5-carboxymethyl-2-hydroxymuconate isomerase: AA2016_5678.
* Trimethylamine <=> 2-(Methylthio)ethanesulfonate. Trimethylamine + Coenzyme M <=> 2-(Methylthio)ethanesulfonate + Dimethylamine (R09124, EC 2.1.1.250). Catalysed by trimethylamine---corrinoid protein Co-methyltransferase: AA2016_3021, AA2016_3041, AA2016_4186, AA2016_5381, AA2016_6169.
* 2-Dehydro-3-deoxy-D-gluconate <=> 2-Dehydro-3-deoxy-6-phospho-D-gluconate. ATP + 2-Dehydro-3-deoxy-D-gluconate <=> ADP + 2-Dehydro-3-deoxy-6-phospho-D-gluconate (R01541, EC 2.7.1.45). Catalysed by 2-dehydro-3-deoxygluconokinase: AA2016_5267.
* S,S-Dimethyl-beta-propiothetin <=> Dimethyl sulfide + Acrylic acid (R02574, EC 4.4.1.3). Catalysed by dimethylpropiothetin dethiomethylase: AA2016_3049.
* 3-Oxopropanoate <=> Acetyl-CoA. 3-Oxopropanoate + CoA + NAD+ <=> Acetyl-CoA + CO2 + NADH + H+ (R00705, EC 1.2.1.18, 1.2.1.27). Catalysed by malonate-semialdehyde dehydrogenase (acetylating) / methylmalonate-semialdehyde dehydrogenase: AA2016_1319.
* 3-Oxopropanoate <=> Acetyl-CoA. 3-Oxopropanoate + CoA + NADP+ <=> Acetyl-CoA + CO2 + NADPH + H+ (R00706, EC 1.2.1.18). Catalysed by malonate-semialdehyde dehydrogenase (acetylating) / methylmalonate-semialdehyde dehydrogenase: AA2016_1319.
* D-Fructose 6-phosphate <=> D-Fructose 1,6-bisphosphate. ATP + D-Fructose 6-phosphate <=> ADP + D-Fructose 1,6-bisphosphate (R00756, EC 2.7.1.11). Catalysed by ATP-dependent phosphofructokinase / diphosphate-dependent phosphofructokinase: AA2016_1868.
* Oxaloacetate <=> Phosphoenolpyruvate. ATP + Oxaloacetate <=> ADP + Phosphoenolpyruvate + CO2 (R00341, EC 4.1.1.49). Catalysed by phosphoenolpyruvate carboxykinase (ATP): AA2016_0769.
* (Z)-But-2-ene-1,2,3-tricarboxylate <=> (2S,3R)-3-Hydroxybutane-1,2,3-tricarboxylate. (2S,3R)-3-Hydroxybutane-1,2,3-tricarboxylate <=> (Z)-But-2-ene-1,2,3-tricarboxylate + H2O (R04425, EC 4.2.1.99). Catalysed by aconitate hydratase A / 2-methylisocitrate dehydratase: AA2016_0965.
* Acetaldehyde <=> Acetate. Acetaldehyde + NAD+ + H2O <=> Acetate + NADH + H+ (R00710, EC 1.2.1.3). Catalysed by aldehyde dehydrogenase (NAD+): AA2016_0470, AA2016_1131, AA2016_1866, AA2016_4111, AA2016_5420, AA2016_6178.
* Acetate <=> Acetyl-CoA. ATP + Acetate + CoA <=> ADP + Acetyl-CoA + Orthophosphate (R00229, EC 6.2.1.13). Catalysed by acetate---CoA ligase (ADP-forming): AA2016_1491.
* Acetaldehyde <=> Acetate. Acetaldehyde + NADP+ + H2O <=> Acetate + NADPH + H+ (R00711, EC 1.2.1.-). Catalysed by aldehyde dehydrogenase: AA2016_1081.
* Glycolate <=> Glyoxylate. Glycolate + NADP+ <=> Glyoxylate + NADPH + H+ (R00465, EC 1.1.1.79). Catalysed by glyoxylate/hydroxypyruvate reductase: AA2016_1150, AA2016_5485, AA2016_6193.
* Glycolate <=> Glyoxylate. Glycolate + Oxygen <=> Glyoxylate + Hydrogen peroxide (R00475, EC 1.1.3.15). Catalysed by glycolate dehydrogenase FAD-linked subunit: AA2016_5153; glycolate dehydrogenase FAD-binding subunit: AA2016_5150; glycolate dehydrogenase iron-sulfur subunit: AA2016_5148.
* Glycolate <=> Glyoxylate. Glycolate + Acceptor <=> Glyoxylate + Reduced acceptor (R00476, EC 1.1.99.14). Catalysed by glycolate dehydrogenase FAD-linked subunit: AA2016_5153; glycolate dehydrogenase FAD-binding subunit: AA2016_5150; glycolate dehydrogenase iron-sulfur subunit: AA2016_5148.
* Glycolate <=> Glyoxylate. Glycolate + NAD+ <=> Glyoxylate + NADH + H+ (R00717, EC 1.1.1.26). Catalysed by glyoxylate reductase: AA2016_0008.
* Succinate + 2-Hydroxy-2,4-pentadienoate <=> 2-Hydroxy-6-oxonona-2,4-diene-1,9-dioate. 2-Hydroxy-2,4-pentadienoate + Succinate <=> 2-Hydroxy-6-oxonona-2,4-diene-1,9-dioate + H2O (R02603, EC 3.7.1.14). Catalysed by 2-hydroxy-6-oxonona-2,4-dienedioate hydrolase: AA2016_6636.
* Fumarate + Acetoacetate <=> 4-Fumarylacetoacetate. Acetoacetate + Fumarate <=> 4-Fumarylacetoacetate + H2O (R01364, EC 3.7.1.2). Catalysed by fumarylacetoacetate (FAA) hydrolase: AA2016_4172, AA2016_5833.
* (S)-Malate <=> Glyoxylate. (S)-Malate + CoA <=> Acetyl-CoA + H2O + Glyoxylate (R00472, EC 2.3.3.9). Catalysed by malate synthase: AA2016_0046, AA2016_0620, AA2016_5623, AA2016_6451.
* Pyruvate <=> Phosphoenolpyruvate. ATP + Pyruvate <=> ADP + Phosphoenolpyruvate (R00200, EC 2.7.1.40). Catalysed by pyruvate kinase: AA2016_1464.
* Phosphonoacetaldehyde <=> Phosphonoacetate. Phosphonoacetaldehyde + NAD+ + H2O <=> Phosphonoacetate + NADH + H+ (R04251, EC 1.2.1.-). Catalysed by phosphonoacetaldehyde dehydrogenase: AA2016_5847.
* Phosphonoacetate <=> Acetate. Phosphonoacetate + H2O <=> Acetate + Orthophosphate (R00318, EC 3.11.1.2). Catalysed by phosphonoacetate hydrolase: AA2016_5848.
* Pyruvate <=> Acetyl-CoA. Pyruvate + CoA + NAD+ <=> Acetyl-CoA + CO2 + NADH + H+ (R00209, EC 1.2.1.104). Catalysed by pyruvate dehydrogenase E1 component subunit alpha: AA2016_3789; pyruvate dehydrogenase E1 component subunit beta: AA2016_3788; pyruvate dehydrogenase E1 component: AA2016_5113, AA2016_6103; dihydrolipoyl dehydrogenase: AA2016_0977, AA2016_1692, AA2016_2627, AA2016_3784, AA2016_6105; pyruvate dehydrogenase E2 component (dihydrolipoyllysine-residue acetyltransferase): AA2016_3787, AA2016_6104.
* Pyruvate + Succinate semialdehyde <=> 2,4-Dihydroxyhept-2-enedioate. Succinate semialdehyde + Pyruvate <=> 2,4-Dihydroxyhept-2-enedioate (R01647, EC 4.1.2.52). Catalysed by 4-hydroxy-2-oxoheptanedioate aldolase: AA2016_3902, AA2016_5673.
* Succinate semialdehyde <=> Succinate. Succinate semialdehyde + NAD+ + H2O <=> Succinate + NADH + H+ (R00713, EC 1.2.1.16). Catalysed by succinate-semialdehyde dehydrogenase / glutarate-semialdehyde dehydrogenase: AA2016_0587, AA2016_3074, AA2016_3979, AA2016_4130, AA2016_5666, AA2016_6201, AA2016_6594.
* Succinate semialdehyde <=> Succinate. Succinate semialdehyde + NADP+ + H2O <=> Succinate + NADPH + H+ (R00714, EC 1.2.1.16, 1.2.1.79). Catalysed by succinate-semialdehyde dehydrogenase / glutarate-semialdehyde dehydrogenase: AA2016_0587, AA2016_3074, AA2016_3979, AA2016_4130, AA2016_5666, AA2016_6201, AA2016_6594.
* (S)-3-Hydroxybutanoyl-CoA <=> Acetoacetyl-CoA. (S)-3-Hydroxybutanoyl-CoA + NADP+ <=> Acetoacetyl-CoA + NADPH + H+ (R01976, EC 1.1.1.157). Catalysed by 3-hydroxybutyryl-CoA dehydrogenase: AA2016_1759, AA2016_6389, AA2016_6393.
* 3-Methyl-cis,cis-hexadienedioate <=> 3-Methylmuconolactone (R09229, EC 5.5.1.1). Catalysed by muconate cycloisomerase: AA2016_5619.
* Oxaloacetate + Glycine <=> Glyoxylate + L-Aspartate. Glycine + Oxaloacetate <=> Glyoxylate + L-Aspartate (R00373, EC 2.6.1.35). Catalysed by glycine---oxaloacetate transaminase: AA2016_6015, AA2016_6436.
* L-Glutamate <=> L-Glutamine. 2 L-Glutamate + NADP+ <=> L-Glutamine + 2-Oxoglutarate + NADPH + H+ (R00114, EC 1.4.1.13). Catalysed by glutamate synthase (NADPH) large chain: AA2016_2017; glutamate synthase (NADPH) small chain: AA2016_2018.
* L-Glutamate <=> 2-Oxoglutarate. L-Glutamate + NAD+ + H2O <=> 2-Oxoglutarate + Ammonia + NADH + H+ (R00243, EC 1.4.1.2). Catalysed by glutamate dehydrogenase: AA2016_1254.
* 2-Oxoglutarate <=> Succinyl-CoA. 2-Oxoglutarate + CoA + NAD+ <=> Succinyl-CoA + CO2 + NADH + H+ (R08549, EC 1.2.1.105). Catalysed by 2-oxoglutarate dehydrogenase E1 component: AA2016_0970; dihydrolipoyl dehydrogenase: AA2016_0977, AA2016_1692, AA2016_2627, AA2016_3784, AA2016_6105; 2-oxoglutarate dehydrogenase E2 component (dihydrolipoamide succinyltransferase): AA2016_0971.
* 4-Aminobutanoate <=> Succinate semialdehyde. 4-Aminobutanoate + 2-Oxoglutarate <=> Succinate semialdehyde + L-Glutamate (R01648, EC 2.6.1.19). Catalysed by 4-aminobutyrate aminotransferase: AA2016_0499; 4-aminobutyrate aminotransferase / (S)-3-amino-2-methylpropionate transaminase / 5-aminovalerate transaminase: AA2016_4129.
* 4-Aminobutanoate <=> Succinate semialdehyde. 4-Aminobutanoate + Pyruvate <=> Succinate semialdehyde + L-Alanine (R10178, EC 2.6.1.96). Catalysed by 4-aminobutyrate---pyruvate transaminase: AA2016_0584.
* L-Glutamate <=> L-Glutamyl-tRNA(Glu). tRNA(Glu) + L-Glutamate + ATP <=> L-Glutamyl-tRNA(Glu) + Diphosphate + AMP (R05578, EC 6.1.1.17). Catalysed by glutamyl-tRNA synthetase: AA2016_3808, AA2016_3885.
* (S)-4-Amino-5-oxopentanoate <=> 5-Aminolevulinate. 5-Aminolevulinate <=> (S)-4-Amino-5-oxopentanoate (R02272, EC 5.4.3.8). Catalysed by glutamate-1-semialdehyde 2,1-aminomutase: AA2016_1909, AA2016_6574.
* 5-Aminolevulinate <=> Porphobilinogen. 2 5-Aminolevulinate <=> Porphobilinogen + 2 H2O (R00036, EC 4.2.1.24). Catalysed by porphobilinogen synthase: AA2016_4064.
* Porphobilinogen <=> Hydroxymethylbilane. 4 Porphobilinogen + H2O <=> Hydroxymethylbilane + 4 Ammonia (R00084, EC 2.5.1.61). Catalysed by hydroxymethylbilane synthase: AA2016_1034.
* Hydroxymethylbilane <=> Uroporphyrinogen III. Hydroxymethylbilane <=> Uroporphyrinogen III + H2O (R03165, EC 4.2.1.75). Catalysed by uroporphyrinogen-III synthase: AA2016_1035.
* Uroporphyrinogen III <=> Precorrin 2. 2 S-Adenosyl-L-methionine + Uroporphyrinogen III <=> 2 S-Adenosyl-L-homocysteine + Precorrin 2 (R03194, EC 2.1.1.107). Catalysed by uroporphyrin-III C-methyltransferase / precorrin-2 dehydrogenase / sirohydrochlorin ferrochelatase: AA2016_0271, AA2016_6235; uroporphyrin-III C-methyltransferase: AA2016_2913.
* Precorrin 2 <=> Sirohydrochlorin. Precorrin 2 + NAD+ <=> Sirohydrochlorin + NADH + H+ (R03947, EC 1.3.1.76). Catalysed by uroporphyrin-III C-methyltransferase / precorrin-2 dehydrogenase / sirohydrochlorin ferrochelatase: AA2016_0271, AA2016_6235.
* Isocitrate <=> Glyoxylate. Isocitrate <=> Succinate + Glyoxylate (R00479, EC 4.1.3.1). Catalysed by isocitrate/methylisocitrate lyase: AA2016_5190.
* 3-Phospho-D-glycerate <=> 3-Phosphonooxypyruvate. 3-Phospho-D-glycerate + NAD+ <=> 3-Phosphonooxypyruvate + NADH + H+ (R01513, EC 1.1.1.95). Catalysed by D-3-phosphoglycerate dehydrogenase / 2-oxoglutarate reductase: AA2016_1381.
* Glycerone phosphate <=> Methylglyoxal. Glycerone phosphate <=> Methylglyoxal + Orthophosphate (R01016, EC 4.2.3.3). Catalysed by methylglyoxal synthase: AA2016_0696.
* D-Fructose 6-phosphate <=> D-Erythrose 4-phosphate. D-Fructose 6-phosphate + Orthophosphate <=> Acetyl phosphate + D-Erythrose 4-phosphate + H2O (R00761, EC 4.1.2.22). Catalysed by xylulose-5-phosphate/fructose-6-phosphate phosphoketolase: AA2016_3252.
* D-Fructose 6-phosphate <=> D-Fructose 1,6-bisphosphate. Diphosphate + D-Fructose 6-phosphate <=> Orthophosphate + D-Fructose 1,6-bisphosphate (R00764, EC 2.7.1.90). Catalysed by ATP-dependent phosphofructokinase / diphosphate-dependent phosphofructokinase: AA2016_1868.
* D-Ribose 5-phosphate <=> 5-Phospho-alpha-D-ribose 1-diphosphate. ATP + D-Ribose 5-phosphate <=> AMP + 5-Phospho-alpha-D-ribose 1-diphosphate (R01049, EC 2.7.6.1). Catalysed by ribose-phosphate pyrophosphokinase: AA2016_2423.
* D-Lysine <=> 6-Amino-2-oxohexanoate. D-Lysine + 2-Oxo acid <=> 6-Amino-2-oxohexanoate + D-Amino acid (R02851, EC 2.6.1.21). Catalysed by D-alanine transaminase: AA2016_1294, AA2016_3772.
* L-Serine <=> O-Acetyl-L-serine. L-Serine + Acetyl-CoA <=> O-Acetyl-L-serine + CoA (R00586, EC 2.3.1.30). Catalysed by serine O-acetyltransferase: AA2016_3286.
* Hydrogen sulfide + O-Acetyl-L-serine <=> Acetate + L-Cysteine. O-Acetyl-L-serine + Hydrogen sulfide <=> L-Cysteine + Acetate (R00897, EC 2.5.1.47). Catalysed by cysteine synthase: AA2016_0069, AA2016_1137, AA2016_3448.
* L-Serine <=> 5,10-Methylenetetrahydromethanopterin. L-Serine + 5,6,7,8-Tetrahydromethanopterin <=> 5,10-Methylenetetrahydromethanopterin + Glycine + H2O (R09099, EC 2.1.2.1). Catalysed by glycine hydroxymethyltransferase: AA2016_2628, AA2016_4058, AA2016_5814.
* 2-Phospho-D-glycerate <=> 3-Phospho-D-glycerate (R01518, EC 5.4.2.11). Catalysed by 2,3-bisphosphoglycerate-dependent phosphoglycerate mutase: AA2016_0700.
* alpha-D-Glucose 6-phosphate <=> beta-D-Fructose 6-phosphate (R02740, EC 5.3.1.9). Catalysed by glucose-6-phosphate isomerase: AA2016_5383.
* Homogentisate <=> 4-Maleylacetoacetate. Homogentisate + Oxygen <=> 4-Maleylacetoacetate (R02519, EC 1.13.11.5). Catalysed by homogentisate 1,2-dioxygenase: AA2016_5832.
* 4-Maleylacetoacetate <=> 4-Fumarylacetoacetate (R03181, EC 5.2.1.2). Catalysed by maleylacetoacetate isomerase: AA2016_5834.
* 2,5-Dihydroxybenzoate <=> Maleylpyruvate. 2,5-Dihydroxybenzoate + Oxygen <=> Maleylpyruvate (R02656, EC 1.13.11.4). Catalysed by gentisate 1,2-dioxygenase: AA2016_6005.
* 3-Fumarylpyruvate <=> Fumarate + Pyruvate. 3-Fumarylpyruvate + H2O <=> Fumarate + Pyruvate (R01085, EC 3.7.1.20). Catalysed by fumarylpyruvate hydrolase: AA2016_3099.
* 4-Hydroxybenzoate <=> Phenol. 4-Hydroxybenzoate <=> Phenol + CO2 (R01238, EC 4.1.1.61). Catalysed by flavin prenyltransferase: AA2016_1198, AA2016_4959, AA2016_5017.
* Formate <=> CO2. Formate + NAD+ <=> H+ + CO2 + NADH (R00519, EC 1.17.1.9). Catalysed by formate dehydrogenase major subunit: AA2016_5394; formate dehydrogenase iron-sulfur subunit: AA2016_5393; formate dehydrogenase subunit delta: AA2016_5396; formate dehydrogenase subunit gamma: AA2016_5392.
* 4-Hydroxybenzoate <=> 3,4-Dihydroxybenzoate. 4-Hydroxybenzoate + Oxygen + NADPH + H+ <=> 3,4-Dihydroxybenzoate + NADP+ + H2O (R01298, EC 1.14.13.2). Catalysed by p-hydroxybenzoate 3-monooxygenase: AA2016_5656.
* 4-Hydroxybenzoate <=> 4-Hydroxybenzoyl-CoA. 4-Hydroxybenzoyl-CoA + H2O <=> 4-Hydroxybenzoate + CoA (R01301, EC 3.1.2.23). Catalysed by 4-hydroxybenzoyl-CoA thioesterase: AA2016_5727.
* 2,3-Dihydroxytoluene <=> 2-Hydroxy-6-keto-2,4-heptadienoate. 2,3-Dihydroxytoluene + Oxygen <=> 2-Hydroxy-6-keto-2,4-heptadienoate (R04089, EC 1.13.11.2). Catalysed by catechol 2,3-dioxygenase: AA2016_3149.
* 6-Hydroxynicotinate <=> 6-Oxo-1,4,5,6-tetrahydronicotinate. 6-Hydroxynicotinate + Reduced ferredoxin <=> 6-Oxo-1,4,5,6-tetrahydronicotinate + Oxidized ferredoxin (R03164, EC 1.3.7.1). Catalysed by 6-hydroxynicotinate reductase: AA2016_0466.
* Formaldehyde <=> S-(Hydroxymethyl)glutathione. Glutathione + Formaldehyde <=> S-(Hydroxymethyl)glutathione (R06982, EC 4.4.1.22). Catalysed by S-(hydroxymethyl)glutathione synthase: AA2016_2457.
* S-(Hydroxymethyl)glutathione <=> S-Formylglutathione. S-(Hydroxymethyl)glutathione + NAD+ <=> S-Formylglutathione + NADH + H+ (R06983, EC 1.1.1.284). Catalysed by S-(hydroxymethyl)glutathione dehydrogenase / alcohol dehydrogenase: AA2016_1680, AA2016_3423.
* S-Formylglutathione <=> Formate. S-Formylglutathione + H2O <=> Formate + Glutathione (R00527, EC 3.1.2.12). Catalysed by S-formylglutathione hydrolase: AA2016_1682.
* Methylamine <=> N-Methyl-L-glutamate. Methylamine + L-Glutamate <=> Ammonia + N-Methyl-L-glutamate (R01586, EC 2.1.1.21). Catalysed by methylamine---glutamate N-methyltransferase subunit A: AA2016_5804; methylamine---glutamate N-methyltransferase subunit B: AA2016_5805; methylamine---glutamate N-methyltransferase subunit C: AA2016_5806.
* N-Methyl-L-glutamate <=> Formaldehyde. N-Methyl-L-glutamate + Acceptor + H2O <=> L-Glutamate + Formaldehyde + Reduced acceptor (R00609, EC 1.5.99.5). Catalysed by methylglutamate dehydrogenase subunit A: AA2016_2984, AA2016_5808; methylglutamate dehydrogenase subunit B: AA2016_2983, AA2016_5809; methylglutamate dehydrogenase subunit C: AA2016_2982, AA2016_5810; methylglutamate dehydrogenase subunit D: AA2016_2981, AA2016_5811.
* D-Gluconic acid <=> 6-Phospho-D-gluconate. ATP + D-Gluconic acid <=> ADP + 6-Phospho-D-gluconate (R01737, EC 2.7.1.12). Catalysed by gluconokinase: AA2016_4344.
* 2-Dehydro-3-deoxy-D-gluconate <=> (4S)-4,6-Dihydroxy-2,5-dioxohexanoate. 2-Dehydro-3-deoxy-D-gluconate + NAD+ <=> (4S)-4,6-Dihydroxy-2,5-dioxohexanoate + NADH + H+ (R01542, EC 1.1.1.127). Catalysed by 2-dehydro-3-deoxy-D-gluconate 5-dehydrogenase: AA2016_6057.
* L-Aspartate 4-semialdehyde <=> (2S,4S)-4-Hydroxy-2,3,4,5-tetrahydrodipicolinate. L-Aspartate 4-semialdehyde + Pyruvate <=> (2S,4S)-4-Hydroxy-2,3,4,5-tetrahydrodipicolinate + H2O (R10147, EC 4.3.3.7). Catalysed by 4-hydroxy-tetrahydrodipicolinate synthase: AA2016_1094, AA2016_2475, AA2016_3978, AA2016_4364, AA2016_4639, AA2016_5877.
* Ectoine <=> 5-Hydroxyectoine. Ectoine + 2-Oxoglutarate + Oxygen <=> 5-Hydroxyectoine + Succinate + CO2 (R08050, EC 1.14.11.55). Catalysed by ectoine hydroxylase: AA2016_5701.
* 2-Oxohept-3-enedioate <=> 2,4-Dihydroxyhept-2-enedioate. 2-Oxohept-3-enedioate + H2O <=> 2,4-Dihydroxyhept-2-enedioate (R04132, EC 4.2.1.-). Catalysed by 2-oxo-hept-3-ene-1,7-dioate hydratase: AA2016_5674.
* 3-Hydroxypimeloyl-CoA <=> 3-Oxopimeloyl-CoA. 3-Hydroxypimeloyl-CoA + NAD+ <=> 3-Oxopimeloyl-CoA + NADH + H+ (R05305, EC 1.1.1.35). Catalysed by 3-hydroxyacyl-CoA dehydrogenase / enoyl-CoA hydratase / 3-hydroxybutyryl-CoA epimerase: AA2016_5324; 3-hydroxyacyl-CoA dehydrogenase: AA2016_3654, AA2016_5725.
* 3-Oxopimeloyl-CoA <=> Glutaryl-CoA. 3-Oxopimeloyl-CoA + CoA <=> Glutaryl-CoA + Acetyl-CoA (R05586, EC 2.3.1.16). Catalysed by acetyl-CoA acyltransferase: AA2016_3648, AA2016_3676.
* Dimethylamine <=> Methylamine. Dimethylamine + H2O + Electron-transferring flavoprotein <=> Methylamine + Formaldehyde + Reduced electron-transferring flavoprotein (R01588, EC 1.5.8.1). Catalysed by dimethylamine/trimethylamine dehydrogenase: AA2016_5993.
* Trimethylamine <=> Dimethylamine. Trimethylamine + H2O + Electron-transferring flavoprotein <=> Dimethylamine + Formaldehyde + Reduced electron-transferring flavoprotein (R02511, EC 1.5.8.2). Catalysed by dimethylamine/trimethylamine dehydrogenase: AA2016_5993.
* Xanthine <=> Urate. Xanthine + NAD+ + H2O <=> Urate + NADH + H+ (R02103, EC 1.17.1.4). Catalysed by xanthine dehydrogenase molybdenum-binding subunit: AA2016_4964; xanthine dehydrogenase FAD-binding subunit: AA2016_4966; xanthine dehydrogenase small subunit: AA2016_1895; xanthine dehydrogenase large subunit: AA2016_1896.
* 5-Hydroxyisourate <=> 5-Hydroxy-2-oxo-4-ureido-2,5-dihydro-1H-imidazole-5-carboxylate. 5-Hydroxyisourate + H2O <=> 5-Hydroxy-2-oxo-4-ureido-2,5-dihydro-1H-imidazole-5-carboxylate (R06601, EC 3.5.2.17). Catalysed by 5-hydroxyisourate hydrolase: AA2016_1894.
* (S)-Allantoin <=> Allantoate. (S)-Allantoin + H2O <=> Allantoate (R02425, EC 3.5.2.5). Catalysed by allantoinase: AA2016_5627, AA2016_6455; allantoinase: AA2016_0618, AA2016_1893, AA2016_5591.
* Urea <=> HCO3- + Ammonia. Urea + 2 H2O <=> HCO3- + 2 Ammonia (R13420, EC 3.5.1.5). Catalysed by urease subunit alpha: AA2016_0432, AA2016_5604; urease subunit beta: AA2016_0431; urease subunit gamma: AA2016_0428; urease subunit gamma/beta: AA2016_5603.
* Ammonia <=> L-Glutamine. ATP + L-Glutamate + Ammonia <=> ADP + Orthophosphate + L-Glutamine (R00253, EC 6.3.1.2). Catalysed by glutamine synthetase: AA2016_1908, AA2016_1968, AA2016_3756, AA2016_3763, AA2016_5194, AA2016_5807, AA2016_5997, AA2016_6432.
* Allantoate <=> (S)-Ureidoglycine. Allantoate + H2O <=> (S)-Ureidoglycine + Ammonia + CO2 (R02423, EC 3.5.3.9). Catalysed by allantoate deiminase: AA2016_5592.
* (S)-Ureidoglycine <=> (S)-Ureidoglycolate. (S)-Ureidoglycine + H2O <=> (S)-Ureidoglycolate + Ammonia (R05554, EC 3.5.3.26). Catalysed by (S)-ureidoglycine aminohydrolase: AA2016_1892.
* (S)-Allantoin <=> (R)(-)-Allantoin (R03925, EC 5.1.99.3). Catalysed by allantoin racemase: AA2016_0616, AA2016_1115, AA2016_2005, AA2016_5590.
* Urate <=> 5-Hydroxyisourate. Urate + NADH + H+ + Oxygen <=> 5-Hydroxyisourate + NAD+ + H2O (R09514, EC 1.14.13.113). Catalysed by FAD-dependent urate hydroxylase: AA2016_2189.
* Acrylic acid <=> Propenoyl-CoA. Acetyl-CoA + Acrylic acid <=> Acetate + Propenoyl-CoA (R05509, EC 2.8.3.12). Catalysed by glutaconate CoA-transferase, subunit A: AA2016_5229; glutaconate CoA-transferase, subunit B: AA2016_3652, AA2016_5228.
* Acrylic acid <=> Acrylamide. Acrylic acid + Ammonia <=> Acrylamide + H2O (R05551, EC 3.5.1.4). Catalysed by amidase: AA2016_0162, AA2016_0339, AA2016_2062.
* Acrylamide <=> Acrylonitrile. Acrylamide <=> Acrylonitrile + H2O (R05379, EC 4.2.1.84). Catalysed by nitrile hydratase subunit alpha: AA2016_2873; nitrile hydratase subunit beta: AA2016_2874.
* 3'-Phosphoadenylyl sulfate <=> Adenylyl sulfate. 3'-Phosphoadenylyl sulfate + H2O <=> Adenylyl sulfate + Orthophosphate (R00508, EC 3.1.3.7). Catalysed by 3'(2'), 5'-bisphosphate nucleotidase: AA2016_4752.
* Sulfite <=> Sulfate. Sulfite + Quinone + H2O <=> Sulfate + Hydroquinone (R11487, EC 1.8.5.6). Catalysed by sulfite dehydrogenase (quinone) subunit SoeA: AA2016_3064; sulfite dehydrogenase (quinone) subunit SoeB: AA2016_3065; sulfite dehydrogenase (quinone) subunit SoeC: AA2016_3066.
* O-Succinyl-L-homoserine + Hydrogen sulfide <=> L-Homocysteine + Succinate (R01288, EC 2.5.1.-). Catalysed by O-succinylhomoserine sulfhydrylase: AA2016_5304.
* Hydrogen sulfide <=> Polysulfide. n Hydrogen sulfide + n Quinone <=> Polysulfide + n Hydroquinone (R10152, EC 1.8.5.4). Catalysed by sulfide:quinone oxidoreductase: AA2016_3244.
* Anthranilate <=> Anthraniloyl-CoA. ATP + Anthranilate + CoA <=> AMP + Diphosphate + Anthraniloyl-CoA (R00982, EC 6.2.1.32). Catalysed by 2-aminobenzoate-CoA ligase: AA2016_5748.
* Anthraniloyl-CoA <=> 2-Amino-5-oxocyclohex-1-enecarbonyl-CoA. Anthraniloyl-CoA + Oxygen + 2 NADH + 2 H+ <=> 2-Amino-5-oxocyclohex-1-enecarbonyl-CoA + H2O + 2 NAD+ (R03998, EC 1.14.13.40). Catalysed by anthraniloyl-CoA monooxygenase: AA2016_5731.
* Anthraniloyl-CoA <=> 2-Amino-5-oxocyclohex-1-enecarbonyl-CoA. Anthraniloyl-CoA + Oxygen + 2 NADPH + 2 H+ <=> 2-Amino-5-oxocyclohex-1-enecarbonyl-CoA + H2O + 2 NADP+ (R03999, EC 1.14.13.40). Catalysed by anthraniloyl-CoA monooxygenase: AA2016_5731.
* Thiosulfate <=> Sulfite. Thiosulfate + Cyanide ion <=> Sulfite + Thiocyanate (R01931, EC 2.8.1.1). Catalysed by thiosulfate/3-mercaptopyruvate sulfurtransferase: AA2016_2160, AA2016_3450.
* Parapyruvate <=> Pyruvate. Parapyruvate <=> 2 Pyruvate (R00008, EC 4.1.3.17). Catalysed by 4-hydroxy-4-methyl-2-oxoglutarate aldolase: AA2016_5563, AA2016_5657, AA2016_5659.

This pathway is Microbial metabolism in diverse environments - Aminobacter aminovorans.
KEGG pathway aak01120
